AGORA2 Escherichia coli 96 0939: Drug metabolism
Organism: Escherichia coli 96 0939
184 reactions and 5 genes.

1. 1-hydroxy S-ibuprofen beta-glucuronidase
   1-hydroxy S-ibuprofen-glucuronide + H2O -> 1-hydroxy S-ibuprofen + D-glucuronate + H+  (cytosol)
   Genes: 1005412.3.2179_56.peg or 1005412.3.2180_56.peg

2. 1-OH-midazolam-glucuronide beta-glucuronidase
   1-OH-midazolam-glucuronide + H2O -> 1-OH-midazolam + D-glucuronate  (cytosol)
   Genes: 1005412.3.2179_56.peg or 1005412.3.2180_56.peg

3. 2-hydroxy-atorvastatin-acyl-glucuronide beta-glucuronidase
   2-hydroxy-atorvastatin-acyl-glucuronide + H2O -> 2-hydroxy-atorvastatin-acid / ortho-hydroxy-atorvastatin acid + D-glucuronate + H+  (cytosol)
   Genes: 1005412.3.2179_56.peg or 1005412.3.2180_56.peg

4. 2-hydroxy-atorvastatin-lactone-glucuronide beta-glucuronidase
   2-hydroxy-atorvastatin-lactone-glucuronide + H2O -> 2-hydroxy-atorvastatin-lactone / ortho-hydroxy-atorvastatin lactone + D-glucuronate  (cytosol)
   Genes: 1005412.3.2179_56.peg or 1005412.3.2180_56.peg

5. 2-hydroxy-S-ibuprofen beta-glucuronidase
   2-hydroxy S-ibuprofen-glucuronide + H2O -> 2-hydroxy-S-ibuprofen + D-glucuronate + H+  (cytosol)
   Genes: 1005412.3.2179_56.peg or 1005412.3.2180_56.peg

6. 2-Hydroxy Carbamazepine Glucuronide beta-glucuronidase
   2-Hydroxy Carbamazepine Glucuronide + H2O -> 2-Hydroxycarbamazepine + D-glucuronate  (cytosol)
   Genes: 1005412.3.2179_56.peg or 1005412.3.2180_56.peg

7. 2-Hydroxymetronidazole Glucuronide beta-glucuronidase
   2-Hydroxymetronidazole Glucuronide + H2O -> 2-Hydroxymetronidazole + D-glucuronate  (cytosol)
   Genes: 1005412.3.2179_56.peg or 1005412.3.2180_56.peg

8. 3-hydroxy S-ibuprofen beta-glucuronidase
   3-hydroxy S-ibuprofen-glucuronide + H2O -> 3-hydroxy S-ibuprofen + D-glucuronate + H+  (cytosol)
   Genes: 1005412.3.2179_56.peg or 1005412.3.2180_56.peg

9. 3-Hydroxy Carbamazepine Glucuronide beta-glucuronidase
   3-Hydroxy Carbamazepine Glucuronide + H2O -> 3-Hydroxycarbamazepine + D-glucuronate  (cytosol)
   Genes: 1005412.3.2179_56.peg or 1005412.3.2180_56.peg

10. 3-Hydroxydesloratadine Glucuronide beta-glucuronidase
   3-Hydroxydesloratadine Glucuronide + H2O -> 3-Hydroxydesloratadine + D-glucuronate  (cytosol)
   Genes: 1005412.3.2179_56.peg or 1005412.3.2180_56.peg

11. 3-Hydroxy N-Desethylamiodarone Glucuronide (3-Hydroxy_MDEA_Glc) (M15) beta-glucuronidase
   3-Hydroxy N-Desethylamiodarone Glucuronide (3-Hydroxy_MDEA_Glc) (M15) + H2O -> 3-Hydroxy N-Desethylamiodarone (3-Hydroxy_MDEA) (M8) + D-glucuronate  (cytosol)
   Genes: 1005412.3.2179_56.peg or 1005412.3.2180_56.peg

12. 3-Hydroxymorphinan O-Glucuronide beta-glucuronidase
   3-Hydroxymorphinan O-Glucuronide + H2O -> 3-Hydroxymorphinan + D-glucuronate  (cytosol)
   Genes: 1005412.3.2179_56.peg or 1005412.3.2180_56.peg

13. 4-Dehydroxytempol 1-O-Glucuronide beta-glucuronidase
   4-Dehydroxytempol 1-O-Glucuronide + H2O -> 4-Dehydroxytempol + D-glucuronate + H+  (cytosol)
   Genes: 1005412.3.2179_56.peg or 1005412.3.2180_56.peg

14. 4-OH-midazolam-glucuronide beta-glucuronidase
   4-OH-midazolam-glucuronide + H2O -> 4-OH-midazolam + D-glucuronate  (cytosol)
   Genes: 1005412.3.2179_56.peg or 1005412.3.2180_56.peg

15. 4-Hydroxydiclofenac Glucuronide beta-glucuronidase
   4-Hydroxydiclofenac Glucuronide + H2O -> 4-Hydroxydiclofenac + D-glucuronate + H+  (cytosol)
   Genes: 1005412.3.2179_56.peg or 1005412.3.2180_56.peg

16. 4-Hydroxybenzyl Ketoprofen Glucuronide beta-glucuronidase
   4-Hydroxybenzyl Ketoprofen Glucuronide + H2O -> 4-Hydroxybenzyl Ketoprofen + D-glucuronate + H+  (cytosol)
   Genes: 1005412.3.2179_56.peg or 1005412.3.2180_56.peg

17. 4-Hydroxy Levamisole Glucuronide beta-glucuronidase
   4-Hydroxy Levamisole Glucuronide + H2O -> 4-Hydroxy Levamisole (M1) + D-glucuronate  (cytosol)
   Genes: 1005412.3.2179_56.peg or 1005412.3.2180_56.peg

18. 4-Hydroxymethamphetamine Glucuronide beta-glucuronidase
   4-Hydroxymethamphetamine Glucuronide + H2O -> 4-Hydroxymethamphetamine + D-glucuronate + H+  (cytosol)
   Genes: 1005412.3.2179_56.peg or 1005412.3.2180_56.peg

19. 4-Hydroxypropranolol Glucuronide beta-glucuronidase
   4-Hydroxypropranolol Glucuronide + H2O -> 4-Hydroxypropanolol + D-glucuronate  (cytosol)
   Genes: 1005412.3.2179_56.peg or 1005412.3.2180_56.peg

20. 4-Hydroxy Triazolam Glucuronide beta-glucuronidase
   4-Hydroxy Triazolam Glucuronide + H2O -> 4-Hydroxytriazolam + D-glucuronate  (cytosol)
   Genes: 1005412.3.2179_56.peg or 1005412.3.2180_56.peg

21. 4-Hydroxyvoriconazole Glucuronide beta-glucuronidase
   4-Hydroxyvoriconazole Glucuronide + H2O -> 4-Hydroxyvoriconazole + D-glucuronate + H+  (cytosol)
   Genes: 1005412.3.2179_56.peg or 1005412.3.2180_56.peg

22. 5-hydroxy-fluvastatin-glucuronide beta-glucuronidase
   5-hydroxy-fluvastatin-glucuronide + H2O -> 5-hydroxy-fluvastatin + D-glucuronate  (cytosol)
   Genes: 1005412.3.2179_56.peg or 1005412.3.2180_56.peg

23. 5-Hydroxy-Sulfapyridine-O-Glucuronide beta-glucuronidase
   5-Hydroxy-Sulfapyridine-O-Glucuronide + H2O -> 5-Hydroxy-Sulfapyridine + D-glucuronate + H+  (cytosol)
   Genes: 1005412.3.2179_56.peg or 1005412.3.2180_56.peg

24. 6-beta-OH-gliclazide-glucuronide beta-glucuronidase
   6-beta-OH-gliclazide-glucuronide + H2O -> 6-beta-OH-gliclazide + D-glucuronate  (cytosol)
   Genes: 1005412.3.2179_56.peg or 1005412.3.2180_56.peg

25. 6-hydroxy-fluvastatin-glucuronide beta-glucuronidase
   6-hydroxy-fluvastatin-glucuronide + H2O -> 6-hydroxy-fluvastatin + D-glucuronate  (cytosol)
   Genes: 1005412.3.2179_56.peg or 1005412.3.2180_56.peg

26. 7-beta-OH-gliclazide beta-glucuronidase
   7-beta-OH-gliclazide-glucuronide + H2O -> 7-beta-OH-gliclazide + D-glucuronate  (cytosol)
   Genes: 1005412.3.2179_56.peg or 1005412.3.2180_56.peg

27. 7-hydroxy-Efavirenz Glucuronide beta-glucuronidase
   7-hydroxy-Efavirenz Glucuronide + H2O -> 7-hydroxy-Efavirenz + D-glucuronate + H+  (cytosol)
   Genes: 1005412.3.2179_56.peg or 1005412.3.2180_56.peg

28. 8 14-Dihydroxyefavirenz Glucuronide beta-glucuronidase
   8,14-Dihydroxyefavirenz Glucuronide + H2O -> 8,14-Dihydroxyefavirenz + D-glucuronate + H+  (cytosol)
   Genes: 1005412.3.2179_56.peg or 1005412.3.2180_56.peg

29. 8-hydroxy-Efavirenz Glucuronide beta-glucuronidase
   8-hydroxy-Efavirenz Glucuronide + H2O -> 8-hydroxy-Efavirenz + D-glucuronate + H+  (cytosol)
   Genes: 1005412.3.2179_56.peg or 1005412.3.2180_56.peg

30. 5-aminosalicylic acid acetylation
   5-Aminosalicylic Acid (Mesalamine) + Acetyl-CoA -> N-Acetyl-5-Aminosalicylic Acid + CoA  (cytosol)
   Genes: 1005412.3.1997_48.peg or 1005412.3.1998_48.peg

31. Acetaminophen glucuronide beta-glucuronidase
   Acetaminophen glucuronide + H2O -> acetaminophen/ paracetamol + D-glucuronate  (cytosol)
   Genes: 1005412.3.2179_56.peg or 1005412.3.2180_56.peg

32. Acetaminophen Glucuronide beta-glucuronidase
   Acetaminophen Glucuronide + H2O -> acetaminophen/ paracetamol + D-glucuronate  (cytosol)
   Genes: 1005412.3.2179_56.peg or 1005412.3.2180_56.peg

33. Acetyl 4-Aminobenzoylglycine Glucuronide beta-glucuronidase
   Acetyl 4-Aminobenzoylglycine Glucuronide + H2O -> Acetyl 4-Aminobenzoylglycine + D-glucuronate  (cytosol)
   Genes: 1005412.3.2179_56.peg or 1005412.3.2180_56.peg

34. Glycerone Phosphate Phosphohydrolase (Fostamatinib), periplasmatic
   O2 [periplasm] + R788 (Fostamatinib) [periplasm] -> CO2 [periplasm] + H+ [cytosol] + phosphate [cytosol] + R406 [periplasm]

35. 4-Hydroxyalprazolam Glucuronide beta-glucuronidase
   4-Hydroxyalprazolam Glucuronide + H2O -> 4-Hydroxyalprazolam + D-glucuronate  (cytosol)
   Genes: 1005412.3.2179_56.peg or 1005412.3.2180_56.peg

36. Alpha-Hydroxyalprazolam Glucuronide beta-glucuronidase
   Alpha-Hydroxyalprazolam Glucuronide + H2O -> Alpha-Hydroxyalprazolam + D-glucuronate  (cytosol)
   Genes: 1005412.3.2179_56.peg or 1005412.3.2180_56.peg

37. Desmethylalfentanil Glucuronide (AM14 Glucuronide) beta-glucuronidase
   Desmethylalfentanil Glucuronide (AM14 Glucuronide) + H2O -> Desmethylalfentanil (AM14) + D-glucuronate + H+  (cytosol)
   Genes: 1005412.3.2179_56.peg or 1005412.3.2180_56.peg

38. AM1c-glucuronide (cyclosporine) beta-glucuronidase
   AM1c-glucuronide (cyclosporine) + H2O -> AM1c (cyclosporine) + D-glucuronate  (cytosol)
   Genes: 1005412.3.2179_56.peg or 1005412.3.2180_56.peg

39. N-(4-Hydroxyphenyl)Propanamide Glucuronide (AM5 Glucuronide) beta-glucuronidase
   N-(4-Hydroxyphenyl)Propanamide Glucuronide (AM5 Glucuronide) + H2O -> N-(4-Hydroxyphenyl)Propanamide (AM5) + D-glucuronate + H+  (cytosol)
   Genes: 1005412.3.2179_56.peg or 1005412.3.2180_56.peg

40. Desmethylnoralfentanil Glucuronide (AM6 Glucuronide) beta-glucuronidase
   Desmethylnoralfentanil Glucuronide (AM6 Glucuronide) + H2O -> Desmethylnoralfentanil (AM6) + D-glucuronate + H+  (cytosol)
   Genes: 1005412.3.2179_56.peg or 1005412.3.2180_56.peg

41. Carboxylamiodarone Glucuronide (M19) beta-glucuronidase
   Carboxylamiodarone Glucuronide (M19) + H2O -> Carboxylamiodarone (M12) + D-glucuronate + H+  (cytosol)
   Genes: 1005412.3.2179_56.peg or 1005412.3.2180_56.peg

42. Amiodarone Glucuronide (M16) beta-glucuronidase
   Amiodarone Glucuronide (M16) + H2O -> Amiodarone + D-glucuronate + H+  (cytosol)
   Genes: 1005412.3.2179_56.peg or 1005412.3.2180_56.peg

43. Amantadine M6 Glucuronide beta-glucuronidase
   Amantadine M6 Glucuronide + H2O -> Oxidation Product Of M3 M6 + D-glucuronate  (cytosol)
   Genes: 1005412.3.2179_56.peg or 1005412.3.2180_56.peg

44. 4-Aminobenzoylglycine Glucuronide beta-glucuronidase
   4-Aminobenzoylglycine Glucuronide + H2O -> 4-Aminobenzoylglycine + D-glucuronate  (cytosol)
   Genes: 1005412.3.2179_56.peg or 1005412.3.2180_56.peg

45. atorvastatin-acyl-glucuronide / G2 beta-glucuronidase
   atorvastatin-acyl-glucuronide / G2 -> atorvastatin-lactone + D-glucuronate  (cytosol)
   Genes: 1005412.3.2179_56.peg or 1005412.3.2180_56.peg

46. atorvastatin-ether-glucuronide -G1 beta-glucuronidase
   atorvastatin-ether-glucuronide -G1 + 2 H2O -> atorvastatin-acid + 2 D-glucuronate  (cytosol)
   Genes: 1005412.3.2179_56.peg or 1005412.3.2180_56.peg

47. atorvastatin-lactone-ether-glucuronide / G3 beta-glucuronidase
   atorvastatin-lactone-ether-glucuronide / G3 + H2O -> atorvastatin-lactone + D-glucuronate  (cytosol)
   Genes: 1005412.3.2179_56.peg or 1005412.3.2180_56.peg

48. Bis-(P-Hydroxy-Phenyl)-Pyridyl-2-Methane Glucuronide beta-glucuronidase
   Bis-(P-Hydroxy-Phenyl)-Pyridyl-2-Methane Glucuronide + H2O -> (Bis-(P-Hydroxyphenyl)-Pyridyl-2-Methane + D-glucuronate + H+  (cytosol)
   Genes: 1005412.3.2179_56.peg or 1005412.3.2180_56.peg

49. BILR M10 beta-glucuronidase
   BILR M10 + H2O -> BILR 355 + D-glucuronate + H+  (cytosol)
   Genes: 1005412.3.2179_56.peg or 1005412.3.2180_56.peg

50. BILR M12 beta-glucuronidase
   BILR M12 + H2O -> BILR M7 + D-glucuronate + H+  (cytosol)
   Genes: 1005412.3.2179_56.peg or 1005412.3.2180_56.peg

51. BILR M15 beta-glucuronidase
   BILR M15 + H2O -> BILR M14 + D-glucuronate + H+  (cytosol)
   Genes: 1005412.3.2179_56.peg or 1005412.3.2180_56.peg

52. BILR M16 beta-glucuronidase
   BILR M16 + H2O -> BILR 355 + D-glucuronate + H+  (cytosol)
   Genes: 1005412.3.2179_56.peg or 1005412.3.2180_56.peg

53. Bosentan Glucuronide beta-glucuronidase
   Bosentan Glucuronide + H2O -> Bosentan + D-glucuronate + H+  (cytosol)
   Genes: 1005412.3.2179_56.peg or 1005412.3.2180_56.peg

54. Benzoic Acid Glucuronide beta-glucuronidase
   Benzoic Acid Glucuronide + H2O -> benzoate + D-glucuronate + H+  (cytosol)
   Genes: 1005412.3.2179_56.peg or 1005412.3.2180_56.peg

55. Chloramphenicol Microbiota nitroreduction, periplasmatic
   Chloramphenicol [periplasm] + H+ [cytosol] + NADPH [cytosol] <-> H2O [cytosol] + NADP+ [cytosol] + Nitrosochloramphenicol [periplasm]

56. S-carboxy ibuprofen beta-glucuronidase
   S-carboxy ibuprofen glucuronide + H2O -> S-carboxy ibuprofen + D-glucuronate + H+  (cytosol)
   Genes: 1005412.3.2179_56.peg or 1005412.3.2180_56.peg

57. Carbamazepine Glucuronide beta-glucuronidase
   Carbamazepine Glucuronide + H2O -> Carbamazepine + D-glucuronate  (cytosol)
   Genes: 1005412.3.2179_56.peg or 1005412.3.2180_56.peg

58. Cytochrome Cbb3 oxidase (Ubiquinol), periplasmatic
   4 H+ [cytosol] + 0.5 O2 [cytosol] + Ubiquinol-8 [cytosol] -> H2O [cytosol] + 4 H+ [periplasm] + Ubiquinone-8 [cytosol]

59. CD6168 Glucuronide beta-glucuronidase
   CD6168 Glucuronide + H2O -> CD6168 + D-glucuronate + 2 H+  (cytosol)
   Genes: 1005412.3.2179_56.peg or 1005412.3.2180_56.peg

60. Chloramphenicol 3-Glucuronide beta-glucuronidase
   Chloramphenicol 3-Glucuronide + H2O -> Chloramphenicol + D-glucuronate  (cytosol)
   Genes: 1005412.3.2179_56.peg or 1005412.3.2180_56.peg

61. Carboxycelecoxib Glucuronide beta-glucuronidase
   Carboxycelecoxib Glucuronide + H2O -> Carboxycelecoxib + D-glucuronate + H+  (cytosol)
   Genes: 1005412.3.2179_56.peg or 1005412.3.2180_56.peg

62. Celecoxib Glucuronide beta-glucuronidase
   Celecoxib Glucuronide + H2O -> Celecoxib + D-glucuronate  (cytosol)
   Genes: 1005412.3.2179_56.peg or 1005412.3.2180_56.peg

63. Clopidogrel Acyl-Beta-D-Glucuronide beta-glucuronidase
   Clopidogrel Acyl-Beta-D-Glucuronide + H2O -> Clopidogrel Carboxylic Acid + D-glucuronate  (cytosol)
   Genes: 1005412.3.2179_56.peg or 1005412.3.2180_56.peg

64. cerivastatin-M1-glucuronide beta-glucuronidase
   cerivastatin-M1-glucuronide + H2O -> cerivastatin-M1 + D-glucuronate  (cytosol)
   Genes: 1005412.3.2179_56.peg or 1005412.3.2180_56.peg

65. cerivastatin-M23-glucuronide beta-glucuronidase
   cerivastatin-M23-glucuronide + H2O -> cerivastatin-M23 + D-glucuronate  (cytosol)
   Genes: 1005412.3.2179_56.peg or 1005412.3.2180_56.peg

66. Clonazepam Microbiota nitroreduction, periplasmatic
   Clonazepam [periplasm] + 3 H+ [cytosol] + 3 NADPH [cytosol] <-> 7-Aminoclonazepam [periplasm] + 2 H2O [cytosol] + 3 NADP+ [cytosol]

67. Deaminated Amiodarone Glucuronide (M14) beta-glucuronidase
   Deaminated Amiodarone Glucuronide (M14) + H2O -> Deaminated Amiodarone (M5) + D-glucuronate  (cytosol)
   Genes: 1005412.3.2179_56.peg or 1005412.3.2180_56.peg

68. Diclofenac Acyl Glucuronide beta-glucuronidase
   Diclofenac Acyl Glucuronide + H2O -> Diclofenac + D-glucuronate + H+  (cytosol)
   Genes: 1005412.3.2179_56.peg or 1005412.3.2180_56.peg

69. Di-N-Desethylamiodarone Glucuronide Conjugate (DDEA_Glc) beta-glucuronidase
   Di-N-Desethylamiodarone Glucuronide Conjugate (DDEA_Glc) + H2O -> Di-N-Desethylamiodarone (DDEA) + D-glucuronate  (cytosol)
   Genes: 1005412.3.2179_56.peg or 1005412.3.2180_56.peg

70. Desmethylastemozole Glucuronide beta-glucuronidase
   Desmethylastemozole Glucuronide + H2O -> Desmethylastemizole + D-glucuronate  (cytosol)
   Genes: 1005412.3.2179_56.peg or 1005412.3.2180_56.peg

71. Digoxin 16-Glucuronide beta-glucuronidase
   Digoxin 16-Glucuronide + H2O -> Digoxin + D-glucuronate + H+  (cytosol)
   Genes: 1005412.3.2179_56.peg or 1005412.3.2180_56.peg

72. Deleobuvir Glucuronide beta-glucuronidase
   Deleobuvir Glucuronide + H2O -> Deleobuvir + D-glucuronate + 2 H+  (cytosol)
   Genes: 1005412.3.2179_56.peg or 1005412.3.2180_56.peg

73. Donepezil Metabolite M11 beta-glucuronidase
   Donepezil Metabolite M11 + H2O -> 6-O-Desmethyldonepezil + D-glucuronate  (cytosol)
   Genes: 1005412.3.2179_56.peg or 1005412.3.2180_56.peg

74. Donepezil Metabolite M12 beta-glucuronidase
   Donepezil Metabolite M12 + H2O -> 5-O-Desmethyl Donepezil + D-glucuronate  (cytosol)
   Genes: 1005412.3.2179_56.peg or 1005412.3.2180_56.peg

75. Donepezil Metabolite M13 beta-glucuronidase
   Donepezil Metabolite M13 + H2O -> Donepezil Metabolite M9 + D-glucuronate  (cytosol)
   Genes: 1005412.3.2179_56.peg or 1005412.3.2180_56.peg

76. Donepezil Metabolite M14 beta-glucuronidase
   Donepezil Metabolite M14 + H2O -> Donepezil Metabolite M9 + D-glucuronate  (cytosol)
   Genes: 1005412.3.2179_56.peg or 1005412.3.2180_56.peg

77. Etravarine Dihydroxylated Glucuronide beta-glucuronidase
   Etravarine Dihydroxylated Glucuronide + H2O -> Etravarine Dihydroxylated (M4, M5, M6) + D-glucuronate + H+  (cytosol)
   Genes: 1005412.3.2179_56.peg or 1005412.3.2180_56.peg

78. Dihydroxyvoriconazole Glucuronide beta-glucuronidase
   Dihydroxyvoriconazole Glucuronide + H2O -> Dihydroxyvoriconazole + D-glucuronate + H+  (cytosol)
   Genes: 1005412.3.2179_56.peg or 1005412.3.2180_56.peg

79. Dextrorphan O-Glucuronide beta-glucuronidase
   Dextrorphan O-Glucuronide + H2O -> Dextrorphan + D-glucuronate + H+  (cytosol)
   Genes: 1005412.3.2179_56.peg or 1005412.3.2180_56.peg

80. Efavirenz Glucuronide beta-glucuronidase
   Efavirenz Glucuronide + H2O -> Efavirenz + D-glucuronate + H+  (cytosol)
   Genes: 1005412.3.2179_56.peg or 1005412.3.2180_56.peg

81. Eltrombopag Glucuronide (M2) beta-glucuronidase
   Eltrombopag Glucuronide (M2) + H2O -> Eltrombopag + D-glucuronate + H+  (cytosol)
   Genes: 1005412.3.2179_56.peg or 1005412.3.2180_56.peg

82. Eltrombopag M4 (Glucuronide Conjugate) beta-glucuronidase
   Eltrombopag M4 (Glucuronide Conjugate) + H2O -> D-glucuronate + H+ + Sb_Y (Intermediate Of M4)  (cytosol)
   Genes: 1005412.3.2179_56.peg or 1005412.3.2180_56.peg

83. Estradiol-17-glucuronide beta-glucuronidase
   17beta-estradiol 3-glucosiduronic acid + H2O -> Estradiol c + D-glucuronate + H+  (cytosol)
   Genes: 1005412.3.2179_56.peg or 1005412.3.2180_56.peg

84. Estriol-16-glucuronide beta-glucuronidase
   16-Glucuronide-estriol + H2O -> Estriol c + D-glucuronate + H+  (cytosol)
   Genes: 1005412.3.2179_56.peg or 1005412.3.2180_56.peg

85. Estrone-3-glucuronide beta-glucuronidase
   estrone 3-glucosiduronic acid + H2O -> Estrone cytosol + D-glucuronate + H+  (cytosol)
   Genes: 1005412.3.2179_56.peg or 1005412.3.2180_56.peg

86. Ezetimibe Glucuronide beta-glucuronidase
   Ezetimibe Glucuronide + H2O -> Ezetimibe + D-glucuronate  (cytosol)
   Genes: 1005412.3.2179_56.peg or 1005412.3.2180_56.peg

87. Cytosine Deaminase (5-Fluorocytosine)
   5-Fluorocytosine + H2O + H+ -> 5-Fluorouracil + Ammonium  (cytosol)
   Genes: 1005412.3.584.peg

88. Cytosine Deaminase (5-Fluorocytosine), periplasmatic
   5-Fluorocytosine + H2O + H+ -> 5-Fluorouracil + Ammonium  (periplasm)

89. fluvstatin-glucuronide beta-glucuronidase
   fluvstatin-glucuronide + H2O -> fluvastatin + D-glucuronate  (cytosol)
   Genes: 1005412.3.2179_56.peg or 1005412.3.2180_56.peg

90. des-isopropyl-dihydro-fluvastatin-tetranor-glucuronide beta-glucuronidase
   des-isopropyl-dihydro-fluvastatin-tetranor-glucuronide + H2O -> des-isopropyl-dihydro-fluvastatin-tetranor + D-glucuronate  (cytosol)
   Genes: 1005412.3.2179_56.peg or 1005412.3.2180_56.peg

91. Galantamine Glucuronide beta-glucuronidase
   Galantamine Glucuronide + H2O -> D-glucuronate + Galantamine  (cytosol)
   Genes: 1005412.3.2179_56.peg or 1005412.3.2180_56.peg

92. Gemfibrozil 1-O-Beta-Glucuronide beta-glucuronidase
   Gemfibrozil 1-O-Beta-Glucuronide + H2O -> D-glucuronate + Gemfibrozil + H+  (cytosol)
   Genes: 1005412.3.2179_56.peg or 1005412.3.2180_56.peg

93. M3 Glucuronide beta-glucuronidase
   M3 Glucuronide + H2O -> D-glucuronate + Gemfibrozil M3 (Benzoic Acid Metabolite) + H+  (cytosol)
   Genes: 1005412.3.2179_56.peg or 1005412.3.2180_56.peg

94. M2 Glucuronide beta-glucuronidase
   M2 Glucuronide + H2O -> D-glucuronate + Gemfibrozil M2 (Benzyl Alcohol Metabolite) + H+  (cytosol)
   Genes: 1005412.3.2179_56.peg or 1005412.3.2180_56.peg

95. M1 Glucuronide beta-glucuronidase
   M1 Glucuronide + H2O -> D-glucuronate + Gemfibrozil M1 (4-Ring Hydroxylated Metabolite) + H+  (cytosol)
   Genes: 1005412.3.2179_56.peg or 1005412.3.2180_56.peg

96. glucuronide-thiomethyl-acetaminophen conjugate beta-glucuronidase
   glucuronide-thiomethyl-acetaminophen conjugate + H2O -> D-glucuronate + thiomethyl-conjugate-acetaminophen  (cytosol)
   Genes: 1005412.3.2179_56.peg or 1005412.3.2180_56.peg

97. H+/K+ Gastric/Non-Gastric P-ATPase And ABC ATPase, periplasmatic, EC 3.6.3.10, 3.6.3.12
   ATP [cytosol] + H2O [cytosol] + potassium [periplasm] -> ADP [cytosol] + H+ [periplasm] + potassium [cytosol] + phosphate [cytosol]

98. Hesperetin 3 7-Diglucuronide beta-glucuronidase
   H2O + Hesperetin 3,7-Diglucuronide -> D-glucuronate + Hesperetin 7-O-Glucuronide (Aglycone Of Hesperidin)  (cytosol)
   Genes: 1005412.3.2179_56.peg or 1005412.3.2180_56.peg

99. Hesperetin 7-O-Glucuronide (Aglycone Of Hesperidin) beta-glucuronidase
   H2O + Hesperetin 7-O-Glucuronide (Aglycone Of Hesperidin) -> D-glucuronate + Hesperetin  (cytosol)
   Genes: 1005412.3.2179_56.peg or 1005412.3.2180_56.peg

100. Hesperetin 3 7-Diglucuronide beta-glucuronidase
   H2O + Hesperetin 3,7-Diglucuronide -> D-glucuronate + Hesperetin 3-O-Glucuronide (Aglycone Of Hesperidin)  (cytosol)
   Genes: 1005412.3.2179_56.peg or 1005412.3.2180_56.peg

101. Hesperetin 3-O-Glucuronide (Aglycone Of Hesperidin) beta-glucuronidase
   H2O + Hesperetin 3-O-Glucuronide (Aglycone Of Hesperidin) -> D-glucuronate + Hesperetin  (cytosol)
   Genes: 1005412.3.2179_56.peg or 1005412.3.2180_56.peg

102. Hesperetin 3-O-Glucuronide 7-Sulfate beta-glucuronidase
   H2O + Hesperetin 3-O-Glucuronide 7-Sulfate -> D-glucuronate + H+ + Hesperetin 7-O-Sulfate  (cytosol)
   Genes: 1005412.3.2179_56.peg or 1005412.3.2180_56.peg

103. Hesperetin 7-O-Glucuronide 3-Sulfate beta-glucuronidase
   H2O + Hesperetin 7-O-Glucuronide 3-Sulfate -> D-glucuronate + H+ + Hesperetin 3-O-Sulfate  (cytosol)
   Genes: 1005412.3.2179_56.peg or 1005412.3.2180_56.peg

104. ibuprofen acyl glucuronide beta-glucuronidase
   H2O + ibuprofen acyl glucuronide -> D-glucuronate + H+ + ibuprofen-S  (cytosol)
   Genes: 1005412.3.2179_56.peg or 1005412.3.2180_56.peg

105. Indomethacin Glucuronide beta-glucuronidase
   H2O + Indomethacin Glucuronide -> D-glucuronate + H+ + Indomethacin  (cytosol)
   Genes: 1005412.3.2179_56.peg or 1005412.3.2180_56.peg

106. Indanyl Glucuronide M1 beta-glucuronidase
   H2O + Indanyl Glucuronide M1 -> D-glucuronate + H+ + Indinavir  (cytosol)
   Genes: 1005412.3.2179_56.peg or 1005412.3.2180_56.peg

107. 5-aminosalicylic acid acetylation
   Acetyl-CoA + Isoniazid <-> N-Acetylisoniazid + CoA  (cytosol)
   Genes: 1005412.3.1997_48.peg or 1005412.3.1998_48.peg

108. Isosorbide 5-Mononitrate 2-Beta-D-Glucuronide beta-glucuronidase
   H2O + Isosorbide 5-Mononitrate 2-Beta-D-Glucuronide -> D-glucuronate + Isosorbide 5-Mononitrate  (cytosol)
   Genes: 1005412.3.2179_56.peg or 1005412.3.2180_56.peg

109. Ketoprofen Glucuronide beta-glucuronidase
   H2O + Ketoprofen Glucuronide -> D-glucuronate + H+ + Ketoprofen (2-(3-Benzoylphenyl)Propionic Acid)  (cytosol)
   Genes: 1005412.3.2179_56.peg or 1005412.3.2180_56.peg

110. Losartan-N1-glucuronide beta-glucuronidase
   H2O + Losartan-N1-glucuronide -> D-glucuronate + H+ + Losartan  (cytosol)
   Genes: 1005412.3.2179_56.peg or 1005412.3.2180_56.peg

111. Losartan-M4 (glucuronide derivative) beta-glucuronidase
   H2O + Losartan-M4 (glucuronide derivative) -> D-glucuronate + H+ + Losartan-E3174/ losartan-M6  (cytosol)
   Genes: 1005412.3.2179_56.peg or 1005412.3.2180_56.peg

112. Losartan-N2-glucuronide / Losartan-M7 beta-glucuronidase
   H2O + Losartan-N2-glucuronide / Losartan-M7 -> D-glucuronate + H+ + Losartan  (cytosol)
   Genes: 1005412.3.2179_56.peg or 1005412.3.2180_56.peg

113. Midazolam-glucuronide beta-glucuronidase
   H2O + Midazolam-Glucuronide -> D-glucuronate + H+ + Midazolam  (cytosol)
   Genes: 1005412.3.2179_56.peg or 1005412.3.2180_56.peg

114. Midazolam Glucuronide beta-glucuronidase
   H2O + Midazolam Glucuronide -> D-glucuronate + Midazolam  (cytosol)
   Genes: 1005412.3.2179_56.peg or 1005412.3.2180_56.peg

115. Misonidazole Glucuronide beta-glucuronidase
   H2O + Misonidazole Glucuronide -> D-glucuronate + Misonidazole  (cytosol)
   Genes: 1005412.3.2179_56.peg or 1005412.3.2180_56.peg

116. Morphine 3-Glucuronide beta-glucuronidase
   H2O + Morphine 3-Glucuronide -> D-glucuronate + H+ + Morphine  (cytosol)
   Genes: 1005412.3.2179_56.peg or 1005412.3.2180_56.peg

117. Morphine 6-Glucuronide beta-glucuronidase
   H2O + Morphine 6-Glucuronide -> D-glucuronate + H+ + Morphine  (cytosol)
   Genes: 1005412.3.2179_56.peg or 1005412.3.2180_56.peg

118. Metronidazole Beta-D-Glucuronide beta-glucuronidase
   H2O + Metronidazole Beta-D-Glucuronide -> D-glucuronate + Metronidazole  (cytosol)
   Genes: 1005412.3.2179_56.peg or 1005412.3.2180_56.peg

119. Nisoldipine (M5) Glucuronide beta-glucuronidase
   H2O + Nisoldipine (M5) Glucuronide -> D-glucuronate + H+ + Nisoldipine (M5)  (cytosol)
   Genes: 1005412.3.2179_56.peg or 1005412.3.2180_56.peg

120. Norverapamil Glucuronide beta-glucuronidase
   H2O + H+ + Norverapamil Glucuronide -> D-glucuronate + Norverapamil  (cytosol)
   Genes: 1005412.3.2179_56.peg or 1005412.3.2180_56.peg

121. beta-glucuronidase reaction product export Norverapamil, periplasmatic
   Norverapamil [cytosol] -> Norverapamil [periplasm]

122. Nitrazepam Microbiota nitroreduction, periplasmatic
   3 H+ [periplasm] + 3 NADPH [cytosol] + Nitrazepam, Benzalin, Neozepam [periplasm] <-> 7-Amino Nitrozepam [periplasm] + 2 H2O [periplasm] + 3 NADP+ [cytosol]

123. N-Hydroxylated Phenacetin Glucuronide beta-glucuronidase
   N-Hydroxylated Phenacetin Glucuronide + H2O -> N-Hydroxylated Phenacetin + D-glucuronate  (cytosol)
   Genes: 1005412.3.2179_56.peg or 1005412.3.2180_56.peg

124. O-Desmethylepigalantamine Glucuronide beta-glucuronidase
   H2O + O-Desmethylepigalantamine Glucuronide -> D-glucuronate + O-Desmethylepigalantamine  (cytosol)
   Genes: 1005412.3.2179_56.peg or 1005412.3.2180_56.peg

125. O-Desmethylgalantamine Glucuronide beta-glucuronidase
   H2O + O-Desmethylgalantamine Glucuronide -> D-glucuronate + O-Desmethylgalantamine  (cytosol)
   Genes: 1005412.3.2179_56.peg or 1005412.3.2180_56.peg

126. Etravarine Monohydroxylated Glucuronide (M7) beta-glucuronidase
   H2O + Etravarine Monohydroxylated Glucuronide (M7) -> D-glucuronate + H+ + Etravarine Monohydroxylated (M1, M2, M3)  (cytosol)
   Genes: 1005412.3.2179_56.peg or 1005412.3.2180_56.peg

127. Phenobarbital O-Glucuronide beta-glucuronidase
   H2O + Phenobarbital O-Glucuronide -> D-glucuronate + P-Hydroxyphenobarbital  (cytosol)
   Genes: 1005412.3.2179_56.peg or 1005412.3.2180_56.peg

128. 3-(3-Hydroxyphenyl)Propionate Glucuronide beta-glucuronidase
   H2O + 3-(3-Hydroxyphenyl)Propionate Glucuronide -> D-glucuronate + p-hydroxyphenylpropionic acid  (cytosol)
   Genes: 1005412.3.2179_56.peg or 1005412.3.2180_56.peg

129. Phenacetin Glucuronide beta-glucuronidase
   H2O + Phenacetin Glucuronide -> N-Hydroxylated Phenacetin + D-glucuronate  (cytosol)
   Genes: 1005412.3.2179_56.peg or 1005412.3.2180_56.peg

130. Probenecid Acyl Beta-D-Glucuronide beta-glucuronidase
   H2O + Probenecid Acyl Beta-D-Glucuronide -> D-glucuronate + H+ + Probenecid  (cytosol)
   Genes: 1005412.3.2179_56.peg or 1005412.3.2180_56.peg

131. Prontosil Glucuronide beta-glucuronidase
   H2O + Prontosil Glucuronide -> D-glucuronate + Prontosil  (cytosol)
   Genes: 1005412.3.2179_56.peg or 1005412.3.2180_56.peg

132. Propranolol Glucuronide beta-glucuronidase
   H2O + Propranolol Glucuronide -> D-glucuronate + Propranolol  (cytosol)
   Genes: 1005412.3.2179_56.peg or 1005412.3.2180_56.peg

133. Paroxetine Mii Glucuronide beta-glucuronidase
   H2O + Paroxetine Mii Glucuronide -> D-glucuronate + H+ + Paroxetine Mii  (cytosol)
   Genes: 1005412.3.2179_56.peg or 1005412.3.2180_56.peg

134. Paroxetine Mi Glucuronide beta-glucuronidase
   H2O + Paroxetine Mi Glucuronide -> D-glucuronate + H+ + Paroxetine Mi  (cytosol)
   Genes: 1005412.3.2179_56.peg or 1005412.3.2180_56.peg

135. pitavastatin-glucuronide beta-glucuronidase
   2 H2O + pitavastatin-glucuronide -> 2 D-glucuronate + 2 H+ + pitavastatin  (cytosol)
   Genes: 1005412.3.2179_56.peg or 1005412.3.2180_56.peg

136. pravastatin glucuronide beta-glucuronidase
   H2O + pravastatin glucuronide -> D-glucuronate + pravastatin  (cytosol)
   Genes: 1005412.3.2179_56.peg or 1005412.3.2180_56.peg

137. Lactam N-Glucuronide Of R406 beta-glucuronidase
   H2O + Lactam N-Glucuronide Of R406 -> D-glucuronate + H+ + R406  (cytosol)
   Genes: 1005412.3.2179_56.peg or 1005412.3.2180_56.peg

138. Glucuronide R529 beta-glucuronidase
   H2O + Glucuronide R529 -> D-glucuronate + H+ + R529  (cytosol)
   Genes: 1005412.3.2179_56.peg or 1005412.3.2180_56.peg

139. Regorafenib-glucuronide beta-glucuronidase
   H2O + regorafenib-N-ß-glucuronide -> D-glucuronate + H+ + Regorafenib  (cytosol)
   Genes: 1005412.3.2179_56.peg or 1005412.3.2180_56.peg

140. Repaglinide Acyl-Beta-D-Glucuronide beta-glucuronidase
   H2O + Repaglinide Acyl-Beta-D-Glucuronide -> D-glucuronate + H+ + Repaglinide  (cytosol)
   Genes: 1005412.3.2179_56.peg or 1005412.3.2180_56.peg

141. SKF 104557 Carbamyl Glucuronide beta-glucuronidase
   H2O + SKF 104557 Carbamyl Glucuronide -> CO2 + D-glucuronate + H+ + SKF 104557 (N-Despropyl Ropinirole)  (cytosol)
   Genes: 1005412.3.2179_56.peg or 1005412.3.2180_56.peg

142. SKF 96990 Glucuronide beta-glucuronidase
   H2O + SKF 96990 Glucuronide -> D-glucuronate + SKF 96990  (cytosol)
   Genes: 1005412.3.2179_56.peg or 1005412.3.2180_56.peg

143. SKF 89124 Glucuronide beta-glucuronidase
   H2O + SKF 89124 Glucuronide -> D-glucuronate + Hydroxy Ropinirole  (cytosol)
   Genes: 1005412.3.2179_56.peg or 1005412.3.2180_56.peg

144. rosuvastatin-glucuronide beta-glucuronidase
   2 H2O + rosuvastatin-glucuronide -> 2 D-glucuronate + 2 H+ + rosuvastatin  (cytosol)
   Genes: 1005412.3.2179_56.peg or 1005412.3.2180_56.peg

145. R-6-Hydroxywarfarin Glucuronate beta-glucuronidase
   R-6-Hydroxywarfarin Glucuronate + H2O -> R-6-Hydroxywarfarin + D-glucuronate + 2 H+  (cytosol)
   Genes: 1005412.3.2179_56.peg or 1005412.3.2180_56.peg

146. R-7-Hydroxy Warfarin Glucuronate beta-glucuronidase
   R-7-Hydroxy Warfarin Glucuronate + H2O -> R-7-Hydroxywarfarin + D-glucuronate + 2 H+  (cytosol)
   Genes: 1005412.3.2179_56.peg or 1005412.3.2180_56.peg

147. R-8-Hydroxywarfarin Glucuronate beta-glucuronidase
   R-8-Hydroxywarfarin Glucuronate + H2O -> R-8-Hydroxywarfarin + D-glucuronate + 2 H+  (cytosol)
   Genes: 1005412.3.2179_56.peg or 1005412.3.2180_56.peg

148. SCH 488128 beta-glucuronidase
   H2O + SCH 488128 -> Ezetimibe + D-glucuronate  (cytosol)
   Genes: 1005412.3.2179_56.peg or 1005412.3.2180_56.peg

149. SCH 57871 Glucuronide beta-glucuronidase
   H2O + SCH 57871 Glucuronide -> D-glucuronate + SCH 57871  (cytosol)
   Genes: 1005412.3.2179_56.peg or 1005412.3.2180_56.peg

150. Selenate reductase (2-demethylmenaquinone), periplasmatic
   2-Demethylmenaquinol 8 [cytosol] + selenate [periplasm] -> 2-Demethylmenaquinone 8 [cytosol] + H2O [periplasm] + selenite [periplasm]

151. Selenate reductase (Menaquinol), periplasmatic
   Menaquinol 8 [cytosol] + selenate [periplasm] -> H2O [periplasm] + Menaquinone 8 [cytosol] + selenite [periplasm]

152. Nw 1689 Acyl Glucuronide beta-glucuronidase
   H2O + Nw 1689 Acyl Glucuronide -> D-glucuronate + H+ + Nw 1689 (N-Dealkylated Safinamide)  (cytosol)
   Genes: 1005412.3.2179_56.peg or 1005412.3.2180_56.peg

153. Sulfathiazole Glucuronide beta-glucuronidase
   H2O + Sulfathiazole Glucuronide -> D-glucuronate + Sulfathiazole  (cytosol)
   Genes: 1005412.3.2179_56.peg or 1005412.3.2180_56.peg

154. simvastatin-acyl-glucuronide beta-glucuronidase
   H2O + simvastatin-acyl-glucuronide -> D-glucuronate + H+ + simvastatin dihydroxy acid form  (cytosol)
   Genes: 1005412.3.2179_56.peg or 1005412.3.2180_56.peg

155. 2-Sulfamoylacetylphenol Glucuronide beta-glucuronidase
   H2O + 2-Sulfamoylacetylphenol Glucuronide -> D-glucuronate + H+ + 2-Sulfamoylacetylphenol  (cytosol)
   Genes: 1005412.3.2179_56.peg or 1005412.3.2180_56.peg

156. SN38 glucuronide beta-glucuronidase
   H2O + SN38 glucuronide -> D-glucuronate + H+ + SN-38  (cytosol)
   Genes: 1005412.3.2179_56.peg or 1005412.3.2180_56.peg

157. Sulfinpyrazone Glucuronide beta-glucuronidase
   H2O + Sulfinpyrazone Glucuronide -> D-glucuronate + Sulfinpyrazone  (cytosol)
   Genes: 1005412.3.2179_56.peg or 1005412.3.2180_56.peg

158. Sulfinpyrazone Sulfone Glucuronide beta-glucuronidase
   H2O + Sulfinpyrazone Sulfone Glucuronide -> D-glucuronate + Sulfinpyrazone Sulfone  (cytosol)
   Genes: 1005412.3.2179_56.peg or 1005412.3.2180_56.peg

159. Sitagliptin M3 (Ether Glucuronide Conjugate Of A Hydroxylated Derivative) beta-glucuronidase
   H2O + Sitagliptin M3 (Ether Glucuronide Conjugate Of A Hydroxylated Derivative) -> D-glucuronate + Sitagliptin  (cytosol)
   Genes: 1005412.3.2179_56.peg or 1005412.3.2180_56.peg

160. Sitagliptin M4 (N-Carbomyl Glucuronide Conjugate) beta-glucuronidase
   H2O + H+ + Sitagliptin M4 (N-Carbomyl Glucuronide Conjugate) -> CO2 + D-glucuronate + Sitagliptin  (cytosol)
   Genes: 1005412.3.2179_56.peg or 1005412.3.2180_56.peg

161. S-4-Hydroxywarfarin Glucuronate beta-glucuronidase
   S-4-Hydroxywarfarin Glucuronate + H2O -> S-4-Hydroxywarfarin + D-glucuronate + 2 H+  (cytosol)
   Genes: 1005412.3.2179_56.peg or 1005412.3.2180_56.peg

162. S-6-Hydroxywarfarin Glucuronate beta-glucuronidase
   S-6-Hydroxywarfarin Glucuronate + H2O -> S-6-Hydroxywarfarin + D-glucuronate + 2 H+  (cytosol)
   Genes: 1005412.3.2179_56.peg or 1005412.3.2180_56.peg

163. N-(2-Methyl-3-Chlorophenyl)-Anthranilic Acid beta-glucuronidase
   H2O + N-(2-Methyl-3-Chlorophenyl)-Anthranilic Acid -> D-glucuronate + H+ + Tolfenamic Acid  (cytosol)
   Genes: 1005412.3.2179_56.peg or 1005412.3.2180_56.peg

164. Troglitazone Glucuronide beta-glucuronidase
   H2O + Troglitazone Glucuronide -> D-glucuronate + Troglitazone  (cytosol)
   Genes: 1005412.3.2179_56.peg or 1005412.3.2180_56.peg

165. NAD(P) transhydrogenase, periplasmatic, EC 1.6.1.1
   2 H+ [periplasm] + NADH [cytosol] + NADP+ [cytosol] -> 2 H+ [cytosol] + NAD+ [cytosol] + NADPH [cytosol]

166. N-(2-Hydroxymethyl-3-Chlorophenyl)-Anthranilic Acid beta-glucuronidase
   H2O + N-(2-Hydroxymethyl-3-Chlorophenyl)-Anthranilic Acid -> D-glucuronate + H+ + Tolfenamic Acid 2  (cytosol)
   Genes: 1005412.3.2179_56.peg or 1005412.3.2180_56.peg

167. N-(2-Hydroxymethyl-3-Chloro-4-Hydroxyphenyl)-Anthranilic Acid beta-glucuronidase
   H2O + N-(2-Hydroxymethyl-3-Chloro-4-Hydroxyphenyl)-Anthranilic Acid -> D-glucuronate + H+ + Tolfenamic Acid 2A  (cytosol)
   Genes: 1005412.3.2179_56.peg or 1005412.3.2180_56.peg

168. N-(2-Formyl-3-Chlorophenyl) Anthranilic Acid beta-glucuronidase
   H2O + N-(2-Formyl-3-Chlorophenyl) Anthranilic Acid -> D-glucuronate + H+ + Tolfenamic Acid 3  (cytosol)
   Genes: 1005412.3.2179_56.peg or 1005412.3.2180_56.peg

169. Tolfenamic Acid M4A beta-glucuronidase
   H2O + Tolfenamic Acid M4A -> D-glucuronate + H+ + Tolfenamic Acid 1A  (cytosol)
   Genes: 1005412.3.2179_56.peg or 1005412.3.2180_56.peg

170. N-(2-Methyl-3- Chloro-4-Hydroxyphenyl)-Anthranilic Acid beta-glucuronidase
   H2O + N-(2-Methyl-3- Chloro-4-Hydroxyphenyl)-Anthranilic Acid -> D-glucuronate + H+ + Tolfenamic Acid 1A  (cytosol)
   Genes: 1005412.3.2179_56.peg or 1005412.3.2180_56.peg

171. Tolfenamic Acid M5A beta-glucuronidase
   H2O + Tolfenamic Acid M5A -> D-glucuronate + Tolfenamic Acid 1B  (cytosol)
   Genes: 1005412.3.2179_56.peg or 1005412.3.2180_56.peg

172. Tolfenamic Acid M5B beta-glucuronidase
   H2O + Tolfenamic Acid M5B -> D-glucuronate + N-(2-Methyl-3-Chloro-5-Hydroxyphenyl)-Anthranilic Acid  (cytosol)
   Genes: 1005412.3.2179_56.peg or 1005412.3.2180_56.peg

173. N-(2-Methyl-3-Chloro-5-Hydroxyphenyl)-Anthranilic Acid beta-glucuronidase
   H2O + N-(2-Methyl-3-Chloro-5-Hydroxyphenyl)-Anthranilic Acid -> D-glucuronate + H+ + Tolfenamic Acid 1B  (cytosol)
   Genes: 1005412.3.2179_56.peg or 1005412.3.2180_56.peg

174. N-(2-Carboxy-3-Chlorophenyl)-Anthranilic Acid beta-glucuronidase
   H2O + N-(2-Carboxy-3-Chlorophenyl)-Anthranilic Acid -> D-glucuronate + H+ + Tolfenamic Acid 4  (cytosol)
   Genes: 1005412.3.2179_56.peg or 1005412.3.2180_56.peg

175. N-(2-Methyl-3-Chloro-4-Metoxyphenyl)-Anthranilic Acid beta-glucuronidase
   H2O + N-(2-Methyl-3-Chloro-4-Metoxyphenyl)-Anthranilic Acid -> D-glucuronate + H+ + Tolfenamic Acid 1X  (cytosol)
   Genes: 1005412.3.2179_56.peg or 1005412.3.2180_56.peg

176. Telmisartan Glucuronide beta-glucuronidase
   H2O + Telmisartan Glucuronide -> D-glucuronate + H+ + Telmisartan  (cytosol)
   Genes: 1005412.3.2179_56.peg or 1005412.3.2180_56.peg

177. Tolcapone N-Acetyl Amino Glucuronide beta-glucuronidase
   H2O + Tolcapone N-Acetyl Amino Glucuronide -> D-glucuronate + Tolcapone N-Acetyl Amino Metabolite  (cytosol)
   Genes: 1005412.3.2179_56.peg or 1005412.3.2180_56.peg

178. Tolcapone Amine Glucuronide beta-glucuronidase
   H2O + Tolcapone Amine Glucuronide -> D-glucuronate + Tolcapone Amine Derivative  (cytosol)
   Genes: 1005412.3.2179_56.peg or 1005412.3.2180_56.peg

179. Tolcapone 3-Beta-D-Glucuronide beta-glucuronidase
   H2O + Tolcapone 3-Beta-D-Glucuronide -> D-glucuronate + Tolcapone  (cytosol)
   Genes: 1005412.3.2179_56.peg or 1005412.3.2180_56.peg

180. Tempol 1-O-Glucuronide And 4-O-Glucoside beta-glucuronidase
   H2O + Tempol 1-O-Glucuronide And 4-O-Glucoside -> D-glucuronate + H+ + Tempol 4-O-Glucoside  (cytosol)
   Genes: 1005412.3.2179_56.peg or 1005412.3.2180_56.peg

181. Tempol 4-O-Glucuronide beta-glucuronidase
   H2O + Tempol 4-O-Glucuronide -> D-glucuronate + H+ + Tempol Hydroxylamine  (cytosol)
   Genes: 1005412.3.2179_56.peg or 1005412.3.2180_56.peg

182. thiomethyl-sulphoxide-acetaminophen-glucuronide beta-glucuronidase
   H2O + thiomethyl-sulphoxide-acetaminophen-glucuronide -> D-glucuronate + thiomethyl-sulphoxide-conjugate-acetaminophen  (cytosol)
   Genes: 1005412.3.2179_56.peg or 1005412.3.2180_56.peg

183. Eltrombopag M3 (Glucuronide Conjugate) beta-glucuronidase
   2 S-Adenosyl-L-homocysteine + Eltrombopag M3 (Glucuronide Conjugate) + 4 H+ + 2 NADH -> 2 S-Adenosyl-L-methionine + D-glucuronate + 2 NAD+ + Sb-611855 (Intermediate Of M3)  (cytosol)
   Genes: 1005412.3.2179_56.peg or 1005412.3.2180_56.peg

184. glucuronide-conjugate of 3-methoxy-acetaminophen beta-glucuronidase
   S-Adenosyl-L-methionine + glucuronide-conjugate of 3-methoxy-acetaminophen + H2O -> 3-methoxy-acetaminophen + S-Adenosyl-L-homocysteine + D-glucuronate + H+  (cytosol)
   Genes: 1005412.3.2179_56.peg or 1005412.3.2180_56.peg

Genes: 1005412.3.2179_56.peg, 1005412.3.2180_56.peg, 1005412.3.1997_48.peg, 1005412.3.1998_48.peg, 1005412.3.584.peg